One subsystem of Lactobacillus casei strain HZ-1 (Tjmoutinho/Lactobacillus), a genome-scale metabolic model of Lacticaseibacillus casei: 11 reactions and 7 genes.
The model file names no subsystems; reactions are grouped by the subsystem or pathway that their identifiers have in BiGG, VMH, KEGG or MetaCyc, so a group may be only a fragment of its pathway.

1. CoA:apo-[acyl-carrier-protein] pantetheinephosphotransferase, EC 2.7.8.-, 2.7.8.7
   CoA + apo-ACP ⇌ Adenosine 3-5-bisphosphate + ACP  (cytosol)
   Genes: 1582__SBML_DOTYSBML_DOT__peg_._1268

2. ATP:pantothenate 4'-phosphotransferase, EC 2.7.1.33
   ATP + PAN ⇌ ADP + H+ + 4-phosphopantothenate  (cytosol)
   Genes: 1582__SBML_DOTYSBML_DOT__peg_._2526 or 1582__SBML_DOTYSBML_DOT__peg_._2526

3. (R)-4'-Phosphopantothenate:L-cysteine ligase, EC 6.3.2.5
   CTP + L-Cysteine + 4-phosphopantothenate → PPi + CMP + 2 H+ + (R)-4'-Phosphopantothenoyl-L-cysteine  (cytosol)
   Genes: 1582__SBML_DOTYSBML_DOT__peg_._1578

4. ATP:pantothenate 4'-phosphotransferase, EC 2.7.1.33
   ATP + N-Pantothenoylcysteine ⇌ ADP + H+ + (R)-4'-Phosphopantothenoyl-L-cysteine  (cytosol)
   Genes: 1582__SBML_DOTYSBML_DOT__peg_._2526

5. N-[(R)-4'-Phosphopantothenoyl]-L-cysteine carboxy-lyase, EC 4.1.1.36
   H+ + (R)-4'-Phosphopantothenoyl-L-cysteine → CO2 + Phosphopantetheine  (cytosol)
   Genes: 1582__SBML_DOTYSBML_DOT__peg_._1578 and 1582__SBML_DOTYSBML_DOT__peg_._1578

6. ATP:pantetheine-4'-phosphate adenylyltransferase, EC 2.7.7.3
   ATP + Phosphopantetheine ⇌ PPi + Dephospho-CoA  (cytosol)
   Genes: 1582__SBML_DOTYSBML_DOT__peg_._1512

7. ATP:dephospho-CoA 3'-phosphotransferase, EC 2.7.1.24
   ATP + Dephospho-CoA → ADP + CoA + H+  (cytosol)
   Genes: 1582__SBML_DOTYSBML_DOT__peg_._190

8. ATP:pantothenate 4'-phosphotransferase, EC 2.7.1.33, 2.7.1.34
   ATP + Pantetheine ⇌ ADP + H+ + Phosphopantetheine  (cytosol)
   Genes: 1582__SBML_DOTYSBML_DOT__peg_._2526

9. (R)-4'-Phosphopantothenate:L-cysteine ligase, EC 6.3.2.5, 6.3.2.51
   ATP + L-Cysteine + 4-phosphopantothenate → PPi + AMP + 2 H+ + (R)-4'-Phosphopantothenoyl-L-cysteine  (cytosol)
   Genes: 1582__SBML_DOTYSBML_DOT__peg_._1578

10. (R)-Pantoate:NADP+ 2-oxidoreductase, EC 1.1.1.169
   NADP + Pantoate ⇌ NADPH + H+ + 2-Dehydropantoate  (cytosol)
   Genes: 1582__SBML_DOTYSBML_DOT__peg_._2194 or 1582__SBML_DOTYSBML_DOT__peg_._2194

11. 5,10-Methylenetetrahydrofolate:3-methyl-2-oxobutanoate hydroxymethyltransferase, EC 2.1.2.11
   H2O + 3-Methyl-2-oxobutanoate + 5-10-Methylenetetrahydrofolate ⇌ Tetrahydrofolate + 2-Dehydropantoate  (cytosol)
   Genes: 1582__SBML_DOTYSBML_DOT__peg_._148

Genes: 1582__SBML_DOTYSBML_DOT__peg_._1578, 1582__SBML_DOTYSBML_DOT__peg_._190, 1582__SBML_DOTYSBML_DOT__peg_._1512, 1582__SBML_DOTYSBML_DOT__peg_._1268, 1582__SBML_DOTYSBML_DOT__peg_._2526, 1582__SBML_DOTYSBML_DOT__peg_._2194, 1582__SBML_DOTYSBML_DOT__peg_._148

Subsystem: Pantothenate and CoA biosynthesis